Path2Models BMID000000141883: Glycerolipid metabolism
Organism: Verminephrobacter eiseniae (strain EF01-2)
10 reactions and 22 genes.
The model assigns no subsystems; reactions are grouped by the KEGG pathway of their KEGG reaction, so a group may be only a fragment of its pathway. Arrows are two-way because the pipeline did not curate directions.

1. ATP:glycerone phosphotransferase (MNXR1537_i), EC 2.7.1.29
   H(+) + ADP + glycerone phosphate <=> ATP + glycerone  (intracellular)
   Genes: dhaL [Veis_2047] or MetaCyc_GHY5_2068_MONOMER

2. glycerol:NAD+ 2-oxidoreductase (MNXR2755_i), EC 1.1.1.1, 1.1.1.14, 1.1.1.287, 1.1.1.6, 1.1.99.22
   H(+) + NADH(2-) + glycerone <=> NAD(+) + alditol  (intracellular)
   Genes: VEIS_RS09205 [Veis_1883] or MetaCyc_GHY5_1903_MONOMER

3. ATP:glycerol 3-phosphotransferase (MNXR2771_i), EC 2.7.1.30
   H(+) + sn-glycerol 3-phosphate(2-) + ADP <=> ATP + alditol  (intracellular)
   Genes: glpK [Veis_2324] or MetaCyc_GHY5_2351_MONOMER

4. glycerol:NADP+ 2-oxidoreductase (glycerone-forming) (MNXR6857_i), EC 1.1.1.-, 1.1.1.156
   H(+) + glycerone + NADPH <=> NADP(+) + alditol  (intracellular)
   Genes: VEIS_RS09205 [Veis_1883]

5. sn-glycerol-3-phosphate phosphohydrolase (MNXR2452_i), EC 3.1.3.21
   H2O + sn-glycerol 3-phosphate(2-) <=> alditol + phosphate  (intracellular)
   Genes: glpK [Veis_2324]

6. D-Glyceraldehyde:NAD+ oxidoreductase (MNXR2740_i), EC 1.2.1.3
   H2O + D-glyceraldehyde + NAD(+) <=> 2 H(+) + NADH(2-) + D-glycerate  (intracellular)
   Genes: amaB [Veis_0787] or phnY [Veis_1097] or VEIS_RS13090 [Veis_2689] or VEIS_RS14600 [Veis_3004] or VEIS_RS17015 [Veis_3509] or adh [Veis_3514] or MetaCyc_GHY5_2717_MONOMER or MetaCyc_GHY5_3036_MONOMER or MetaCyc_GHY5_3558_MONOMER

7. acyl-CoA:1-acyl-sn-glycerol-3-phosphate 2-O-acyltransferase (MNXR7806_i), EC 2.3.1.51
   a 1,2-diacylglycerol-3-phosphate + CoA <=> 1-acyl-sn-glycerol 3-phosphate + acyl-CoA  (intracellular)
   Genes: VEIS_RS07365 [Veis_1512] or VEIS_RS10585 [Veis_2165]

8. acyl-CoA:sn-glycerol-3-phosphate 1-O-acyltransferase (MNXR6027_i), EC 2.3.1.15
   CoA + 1-acyl-sn-glycerol 3-phosphate <=> acyl-CoA + sn-glycerol 3-phosphate(2-)  (intracellular)
   Genes: plsX [Veis_3253] or plsY [Veis_3467] or MetaCyc_GHY5_3293_MONOMER

9. ATP:1,2-diacylglycerol 3-phosphotransferase (MNXR1417_i), EC 2.7.1.107
   H(+) + a 1,2-diacylglycerol-3-phosphate + ADP <=> ATP + 1,2-diacyl-sn-glycerol  (intracellular)
   Genes: VEIS_RS08475 [Veis_1740] or MetaCyc_GHY5_1754_MONOMER

10. 1,2-diacyl-sn-glycerol 3-phosphate phosphohydrolase (MNXR4097_i), EC 3.1.3.4, 3.1.3.81
   1,2-diacyl-sn-glycerol + phosphate <=> a 1,2-diacylglycerol-3-phosphate + H2O  (intracellular)
   Genes: VEIS_RS08475 [Veis_1740]